Glycerolipid metabolism in Levilactobacillus brevis
Subsystem of Lactobacillus brevis strain 15f (Tjmoutinho/Lactobacillus), a genome-scale metabolic model of Levilactobacillus brevis. It holds 4 reactions and 8 genes.
The model file names no subsystems; reactions are grouped by the subsystem or pathway that their identifiers have in BiGG, VMH, KEGG or MetaCyc, so a group may be only a fragment of its pathway.

1. glycerol:NAD+ 2-oxidoreductase (rxn00762_c), EC 1.1.1.6
   NAD + Glycerol <=> NADH + H+ + Glycerone  (cytosol)
   Genes: 1580__SBML_DOT9SBML_DOT__peg_._728 or 1580__SBML_DOT9SBML_DOT__peg_._728

2. ATP:glycerol 3-phosphotransferase (rxn00615_c), EC 2.7.1.30
   ATP + Glycerol <=> ADP + H+ + Glycerol-3-phosphate  (cytosol)
   Genes: 1580__SBML_DOT9SBML_DOT__peg_._2102 or 1580__SBML_DOT9SBML_DOT__peg_._984

3. Glycerol:NAD+ oxidoreductase (rxn00763_c), EC 1.1.1.-, 1.1.1.1, 1.1.1.21
   NAD + Glycerol <=> NADH + H+ + D-Glyceraldehyde  (cytosol)
   Genes: 1580__SBML_DOT9SBML_DOT__peg_._1610 or 1580__SBML_DOT9SBML_DOT__peg_._184 or 1580__SBML_DOT9SBML_DOT__peg_._469 or 1580__SBML_DOT9SBML_DOT__peg_._961

4. propane-1,3-diol:NAD+ 1-oxidoreductase (rxn02235_c), EC 1.1.1.202
   NAD + 1,3-Propanediol <=> NADH + H+ + 3-Hydroxypropanal  (cytosol)
   Genes: 1580__SBML_DOT9SBML_DOT__peg_._1211 or 1580__SBML_DOT9SBML_DOT__peg_._1211